Lactobacillus delbrueckii subsp. lactis DSM 20072 (Tjmoutinho/Lactobacillus): Pantothenate and CoA biosynthesis
Organism: Lactobacillus delbrueckii subsp. lactis DSM 20072
10 reactions and 5 genes.
The model file names no subsystems; reactions are grouped by the subsystem or pathway that their identifiers have in BiGG, VMH, KEGG or MetaCyc, so a group may be only a fragment of its pathway.

reaction | equation | compartment | EC | gene rule | PMID
rxn12510_c: ATP:pantothenate 4'-phosphotransferase | ATP + PAN <=> ADP + H+ + 4-phosphopantothenate | cytosol | 2.7.1.33 | 888027_._8_._peg_._349 or 888027_._8_._peg_._349 | -
rxn09177_c: (R)-4'-Phosphopantothenate:L-cysteine ligase | CTP + L-Cysteine + 4-phosphopantothenate => PPi + CMP + 2 H+ + (R)-4'-Phosphopantothenoyl-L-cysteine | cytosol | 6.3.2.5 | 888027_._8_._peg_._1087 | -
rxn03047_c: ATP:pantothenate 4'-phosphotransferase | ATP + N-Pantothenoylcysteine <=> ADP + H+ + (R)-4'-Phosphopantothenoyl-L-cysteine | cytosol | 2.7.1.33 | 888027_._8_._peg_._349 | -
rxn02341_c: N-[(R)-4'-Phosphopantothenoyl]-L-cysteine carboxy-lyase | H+ + (R)-4'-Phosphopantothenoyl-L-cysteine => CO2 + Phosphopantetheine | cytosol | 4.1.1.36 | 888027_._8_._peg_._1087 and 888027_._8_._peg_._1087 | -
rxn02175_c: ATP:pantetheine-4'-phosphate adenylyltransferase | ATP + Phosphopantetheine <=> PPi + Dephospho-CoA | cytosol | 2.7.7.3 | 888027_._8_._peg_._1047 | -
rxn00100_c: ATP:dephospho-CoA 3'-phosphotransferase | ATP + Dephospho-CoA => ADP + CoA + H+ | cytosol | 2.7.1.24 | 888027_._8_._peg_._1747 | -
rxn02128_c: ATP:pantothenate 4'-phosphotransferase | ATP + Pantetheine <=> ADP + H+ + Phosphopantetheine | cytosol | 2.7.1.33, 2.7.1.34 | 888027_._8_._peg_._349 | -
rxn12512_c: (R)-4'-Phosphopantothenate:L-cysteine ligase | ATP + L-Cysteine + 4-phosphopantothenate => PPi + AMP + 2 H+ + (R)-4'-Phosphopantothenoyl-L-cysteine | cytosol | 6.3.2.5, 6.3.2.51 | 888027_._8_._peg_._1087 | -
rxn00912_c: 5,10-Methylenetetrahydrofolate:3-methyl-2-oxobutanoate hydroxymethyltransferase | H2O + 3-Methyl-2-oxobutanoate + 5-10-Methylenetetrahydrofolate <=> Tetrahydrofolate + 2-Dehydropantoate | cytosol | 2.1.2.11 | 888027_._8_._peg_._1665 | -
rxn06023_c: CoA:apo-[acyl-carrier-protein] pantetheinephosphotransferase | CoA + apo-ACP => Adenosine 3-5-bisphosphate + ACP | cytosol | 2.7.8.-, 2.7.8.7 | - | -